Model Exported from COBRA Toolbox (hongzhonglu/yeast_GEM_multi_omics_analysis): Beta-alanine metabolism
Organism: Saccharomyces cerevisiae S288C
4 reactions and 3 genes.

1. aldehyde dehydrogenase (3-aminopropanal, NAD)
   3-aminopropanal + H2O + NAD → beta-alanine + 2 H+ + NADH  (cytoplasm)
   Genes: HFD1 [YMR110C] or ALD3 [YMR169C] or ALD2 [YMR170C]

2. beta-alanine:2-oxoglutarate aminotransferase
   2-oxoglutarate + beta-alanine ⇌ L-glutamate + 3-oxopropanoate  (cytoplasm)
   Note: metabolites observed in metabolomics data (PR #156)

3. 3-Oxopropanoate:NAD+ oxidoreductase (decarboxylating, CoA-acetylating)
   coenzyme A + NAD + 3-oxopropanoate → acetyl-CoA + carbon dioxide + NADH  (cytoplasm)
   Note: metabolites observed in metabolomics data (PR #156)

4. 3-Oxopropanoate:NADP+ oxidoreductase (decarboxylating, CoA-acetylating)
   coenzyme A + NADP(+) + 3-oxopropanoate → acetyl-CoA + carbon dioxide + NADPH  (cytoplasm)
   Note: metabolites observed in metabolomics data (PR #156)

Genes: HFD1, ALD3, ALD2